One subsystem of AGORA2 Bacillus subtilis subsp natto BEST195, a genome-scale metabolic model of Bacillus subtilis subsp natto BEST195, version 2.01: 4 reactions and 3 genes.

reaction | equation | compartment | EC | gene rule | PMID
galactarate dehydratase | D-Galactarate → 5-Dehydro-4-deoxy-D-glucarate + H2O | cytosol | 4.2.1.42 | BSNT_RS01490 | -
5-Dehydro-4-deoxy-D-glucarate hydro-lyase (decarboxylating), irreversible | 5-Dehydro-4-deoxy-D-glucarate + H+ → 2,5-Dioxopentanoate + CO2 + H2O | cytosol | - | BSNT_RS01465 | -
glucarate dehydratase | D-glucarate(2-) → 5-Dehydro-4-deoxy-D-glucarate + H2O | cytosol | 4.2.1.40 | BSNT_RS01480 | -
D-glucarate hydro-lyase | D-glucarate(2-) → 2-Dehydro-3-deoxy-D-glucarate + H2O | cytosol | 4.2.1.40 | BSNT_RS01480 | -

Genes: BSNT_RS01465, BSNT_RS01490, BSNT_RS01480

Subsystem: Ascorbate and aldarate metabolism